Lactobacillus parabuchneri strain FAM23169 (Tjmoutinho/Lactobacillus): superpathway of chorismate metabolism
Organism: Lentilactobacillus parabuchneri
3 reactions and 1 gene.
The model file names no subsystems; reactions are grouped by the subsystem or pathway that their identifiers have in BiGG, VMH, KEGG or MetaCyc, so a group may be only a fragment of its pathway.

reaction | equation | compartment | EC | gene rule | PMID
GTP 7,8-8,9-dihydrolase | H2O + GTP → Formate + H+ + 7,8-Dihydroneopterin 3'-triphosphate | cytosol | 3.5.4.16 | 152331_._28_._peg_._2311 | -
1,4-dihydroxy-2-naphthoate octaprenyltransferase | 1-4-Dihydroxy-2-naphthoate + Farnesylfarnesylgeraniol → CO2 + PPi + 2-Demethylmenaquinol 8 | cytosol | 2.5.1.74 | - | -
S-adenosylmethione:2-demthylmenaquinole methyltransferase (menaquinone 8) | S-Adenosyl-L-methionine + 2-Demethylmenaquinol 8 → S-Adenosyl-homocysteine + H+ + Menaquinol 8 | cytosol | 2.1.1.163 | - | -